A KEGG organism pathway
Organism: Limnohabitans sp. DCL3 (Prokaryotes > Bacteria > Betaproteobacteria > Limnohabitans)
Projected from a reference pathway through KEGG orthologs, so not all of it need apply to this organism.
Only part of this genome's gene assignments is listed here.

[Reactions]
- Sulfate <=> Adenylyl sulfate. ATP + Sulfate <=> Diphosphate + Adenylyl sulfate (R00529, EC 2.7.7.4). Catalysed by sulfate adenylyltransferase subunit 2: cysD (ACHEXK_08590).
- 3-(Methylthio)propanoate => 3-(Methylthio)propanoyl-CoA. ATP + 3-(Methylthio)propanoate + CoA <=> AMP + Diphosphate + 3-(Methylthio)propanoyl-CoA (R10820, EC 6.2.1.44). Catalysed by 3-(methylthio)propionyl---CoA ligase: ACHEXK_09155.
- Thiosulfate => Sulfate. Thiosulfate + 5 H2O + 8 Ferricytochrome c <=> 2 Sulfate + 8 Ferrocytochrome c + 10 H+ (R10151). Catalysed by sulfur-oxidizing protein SoxZ: soxZ (ACHEXK_11830).

This pathway is Sulfur metabolism - Limnohabitans sp. DCL3.
KEGG pathway lik00920
Class: Metabolism > Energy metabolism
